L-ornithine biosynthesis I in Bifidobacterium adolescentis
Subsystem of protein (wtscott31/megasphaera-mjr8396c-gem), a genome-scale metabolic model of Bifidobacterium adolescentis. It holds 4 reactions and 5 genes.

- 2-Oxoglutarate + N-Acetylornithine <-> L-Glutamate + 2-Acetamido-5-oxopentanoate in the cytosol. N2-Acetyl-L-ornithine:2-oxoglutarate aminotransferase (EC 2.6.1.11), encoded by WP_033499814.1.
- L-Glutamate + Acetyl-CoA -> H+ + CoA + N-Acetyl-L-glutamate in the cytosol. Acetyl-CoA:L-glutamate N-acetyltransferase (EC 2.3.1.1), encoded by WP_035010903.1 or WP_038444554.1.
- ATP + N-Acetyl-L-glutamate <-> ADP + n-acetylglutamyl-phosphate in the cytosol. ATP:N-acetyl-L-glutamate 5-phosphotransferase (EC 2.7.2.8), encoded by WP_038444552.1.
- Phosphate + NADP + 2-Acetamido-5-oxopentanoate <-> H+ + NADPH + n-acetylglutamyl-phosphate in the cytosol. N-acetyl-L-glutamate-5-semialdehyde:NADP+ 5-oxidoreductase (phosphrylating) (EC 1.2.1.38), encoded by WP_026645968.1.

Genes: WP_035010903.1, WP_038444554.1, WP_033499814.1, WP_038444552.1, WP_026645968.1